Path2Models BMID000000141673: Biosynthesis of ansamycins
Organism: Brucella abortus A13334
1 reaction and 1 gene.
The model assigns no subsystems; reactions are grouped by the KEGG pathway of their KEGG reaction, so a group may be only a fragment of its pathway. Arrows are two-way because the pipeline did not curate directions.

reaction | equation | compartment | EC | gene rule | PMID
MNXR60191_i: sedoheptulose-7-phosphate:D-glyceraldehyde-3-phosphate glycolaldehydetransferase | sedoheptulose 7-phosphate(2-) + 1-deoxy-1-imino-D-erythrose 4-phosphate ⇌ 3-amino-3-deoxy-D-fructose 6-phosphate + D-ribose 5-phosphate | intracellular | 2.2.1.-, 2.2.1.1 | BAA13334_I01220 | -